One subsystem of ecModel (SysBioChalmers/EnzymeConstrained_humanModels), a genome-scale metabolic model of Homo sapiens: 61 reactions and 8 genes.

- 12,15,18,21-tetracosatetraenoyl-CoA + 11 CoA + 11 H2O + 11 NAD+ + 7 O2 -> 12 acetyl-CoA + 11 H+ + 7 H2O2 + 11 NADH in the peroxisome. HMR 3053, no gene assigned.
- hexacosanoyl-CoA + O2 -> pmet_HMR_3057 in the peroxisome. (arm), encoded by ACOX3 or ACOX1.
- 12.8601 prot_O15254 [extracellular] + pmet_HMR_3057 [peroxisome] -> (2E)-hexacosenoyl-CoA [peroxisome] + H2O2 [peroxisome]. (No1), encoded by ACOX3.
- (2E)-hexacosenoyl-CoA [peroxisome] + H2O [peroxisome] + 1.5288e-07 prot_P40939 [extracellular] + 1.5288e-07 prot_Q08426 [extracellular] + 1.5288e-07 prot_O75521 [extracellular] + 1.5288e-07 prot_P42126 [extracellular] -> 3-hydroxyhexacosanoyl-CoA [peroxisome]. (No1), encoded by HADHA and EHHADH and ECI1 and ECI2.
- 3-hydroxyhexacosanoyl-CoA [peroxisome] + NAD+ [peroxisome] + 1.5288e-07 prot_Q08426 [extracellular] + 1.5288e-07 prot_P09110 [extracellular] + 1.5288e-07 prot_P51659 [extracellular] -> 3-oxohexacosanoyl-CoA [peroxisome] + H+ [peroxisome] + NADH [peroxisome]. (No1), encoded by ACAA1 and EHHADH and HSD17B4.
- 12.8601 prot_Q15067 [extracellular] + pmet_HMR_3057 [peroxisome] -> (2E)-hexacosenoyl-CoA [peroxisome] + H2O2 [peroxisome]. (No2), encoded by ACOX1.
- O2 + tetracosanoyl-CoA -> pmet_HMR_3062 in the peroxisome. (arm), encoded by ACOX3 or ACOX1.
- 12.8601 prot_O15254 [extracellular] + pmet_HMR_3062 [peroxisome] -> (2E)-tetracosenoyl-CoA [peroxisome] + H2O2 [peroxisome]. (No1), encoded by ACOX3.
- (2E)-tetracosenoyl-CoA [peroxisome] + H2O [peroxisome] + 1.5288e-07 prot_P40939 [extracellular] + 1.5288e-07 prot_Q08426 [extracellular] + 1.5288e-07 prot_O75521 [extracellular] + 1.5288e-07 prot_P42126 [extracellular] -> 3-hydroxytetracosanoyl-CoA [peroxisome]. (No1), encoded by HADHA and EHHADH and ECI1 and ECI2.
- 3-hydroxytetracosanoyl-CoA [peroxisome] + NAD+ [peroxisome] + 1.5288e-07 prot_Q08426 [extracellular] + 1.5288e-07 prot_P09110 [extracellular] + 1.5288e-07 prot_P51659 [extracellular] -> 3-oxotetracosanoyl-CoA [peroxisome] + H+ [peroxisome] + NADH [peroxisome]. (No1), encoded by ACAA1 and EHHADH and HSD17B4.
- 12.8601 prot_Q15067 [extracellular] + pmet_HMR_3062 [peroxisome] -> (2E)-tetracosenoyl-CoA [peroxisome] + H2O2 [peroxisome]. (No2), encoded by ACOX1.
- docosanoyl-CoA + O2 -> pmet_HMR_3066 in the peroxisome. (arm), encoded by ACOX3 or ACOX1.
- 12.8601 prot_O15254 [extracellular] + pmet_HMR_3066 [peroxisome] -> (2E)-docosenoyl-CoA [peroxisome] + H2O2 [peroxisome]. (No1), encoded by ACOX3.
- (2E)-docosenoyl-CoA [peroxisome] + H2O [peroxisome] + 1.5288e-07 prot_P40939 [extracellular] + 1.5288e-07 prot_Q08426 [extracellular] + 1.5288e-07 prot_O75521 [extracellular] + 1.5288e-07 prot_P42126 [extracellular] -> 3-hydroxydocosanoyl-CoA [peroxisome]. (No1), encoded by HADHA and EHHADH and ECI1 and ECI2.
- 3-hydroxydocosanoyl-CoA [peroxisome] + NAD+ [peroxisome] + 1.5288e-07 prot_Q08426 [extracellular] + 1.5288e-07 prot_P09110 [extracellular] + 1.5288e-07 prot_P51659 [extracellular] -> 3-oxodocosanoyl-CoA [peroxisome] + H+ [peroxisome] + NADH [peroxisome]. (No1), encoded by ACAA1 and EHHADH and HSD17B4.
- 12.8601 prot_Q15067 [extracellular] + pmet_HMR_3066 [peroxisome] -> (2E)-docosenoyl-CoA [peroxisome] + H2O2 [peroxisome]. (No2), encoded by ACOX1.
- eicosanoyl-CoA + O2 -> pmet_HMR_3070 in the peroxisome. (arm), encoded by ACOX3 or ACOX1.
- 12.8601 prot_O15254 [extracellular] + pmet_HMR_3070 [peroxisome] -> (2E)-eicosenoyl-CoA [peroxisome] + H2O2 [peroxisome]. (No1), encoded by ACOX3.
- (2E)-eicosenoyl-CoA [peroxisome] + H2O [peroxisome] + 1.5288e-07 prot_P40939 [extracellular] + 1.5288e-07 prot_Q08426 [extracellular] + 1.5288e-07 prot_O75521 [extracellular] + 1.5288e-07 prot_P42126 [extracellular] -> 3-hydroxyeicosanoyl-CoA [peroxisome]. (No1), encoded by HADHA and EHHADH and ECI1 and ECI2.
- 3-hydroxyeicosanoyl-CoA [peroxisome] + NAD+ [peroxisome] + 1.5288e-07 prot_Q08426 [extracellular] + 1.5288e-07 prot_P09110 [extracellular] + 1.5288e-07 prot_P51659 [extracellular] -> 3-oxoeicosanoyl-CoA [peroxisome] + H+ [peroxisome] + NADH [peroxisome]. (No1), encoded by ACAA1 and EHHADH and HSD17B4.
- 12.8601 prot_Q15067 [extracellular] + pmet_HMR_3070 [peroxisome] -> (2E)-eicosenoyl-CoA [peroxisome] + H2O2 [peroxisome]. (No2), encoded by ACOX1.
- O2 + stearoyl-CoA -> pmet_HMR_3074 in the peroxisome. (arm), encoded by ACOX3 or ACOX1.
- 12.8601 prot_O15254 [extracellular] + pmet_HMR_3074 [peroxisome] -> (2E)-octadecenoyl-CoA [peroxisome] + H2O2 [peroxisome]. (No1), encoded by ACOX3.
- (2E)-octadecenoyl-CoA [peroxisome] + H2O [peroxisome] + 1.5288e-07 prot_P40939 [extracellular] + 1.5288e-07 prot_Q08426 [extracellular] + 1.5288e-07 prot_O75521 [extracellular] + 1.5288e-07 prot_P42126 [extracellular] -> 3-hydroxyoctadecanoyl-CoA [peroxisome]. (No1), encoded by HADHA and EHHADH and ECI1 and ECI2.
- 3-hydroxyoctadecanoyl-CoA [peroxisome] + NAD+ [peroxisome] + 1.5288e-07 prot_Q08426 [extracellular] + 1.5288e-07 prot_P09110 [extracellular] + 1.5288e-07 prot_P51659 [extracellular] -> 3-oxooctadecanoyl-CoA [peroxisome] + H+ [peroxisome] + NADH [peroxisome]. (No1), encoded by ACAA1 and EHHADH and HSD17B4.
- 12.8601 prot_Q15067 [extracellular] + pmet_HMR_3074 [peroxisome] -> (2E)-octadecenoyl-CoA [peroxisome] + H2O2 [peroxisome]. (No2), encoded by ACOX1.
- O2 + palmitoyl-CoA -> pmet_HMR_3078 in the peroxisome. (arm), encoded by ACOX3 or ACOX1.
- 3.5613e-06 prot_O15254 [extracellular] + pmet_HMR_3078 [peroxisome] -> (2E)-hexadecenoyl-CoA [peroxisome] + H2O2 [peroxisome]. (No1), encoded by ACOX3.
- (2E)-hexadecenoyl-CoA [peroxisome] + H2O [peroxisome] + 1.5288e-07 prot_P40939 [extracellular] + 1.5288e-07 prot_Q08426 [extracellular] + 1.5288e-07 prot_O75521 [extracellular] + 1.5288e-07 prot_P42126 [extracellular] -> (S)-3-hydroxyhexadecanoyl-CoA [peroxisome]. (No1), encoded by HADHA and EHHADH and ECI1 and ECI2.
- (S)-3-hydroxyhexadecanoyl-CoA [peroxisome] + NAD+ [peroxisome] + 1.5288e-07 prot_Q08426 [extracellular] + 1.5288e-07 prot_P09110 [extracellular] + 1.5288e-07 prot_P51659 [extracellular] -> 3-oxopalmitoyl-CoA [peroxisome] + H+ [peroxisome] + NADH [peroxisome]. (No1), encoded by ACAA1 and EHHADH and HSD17B4.
- 3.5613e-06 prot_Q15067 [extracellular] + pmet_HMR_3078 [peroxisome] -> (2E)-hexadecenoyl-CoA [peroxisome] + H2O2 [peroxisome]. (No2), encoded by ACOX1.
- myristoyl-CoA + O2 -> pmet_HMR_3082 in the peroxisome. (arm), encoded by ACOX3 or ACOX1.
- 12.8601 prot_O15254 [extracellular] + pmet_HMR_3082 [peroxisome] -> (2E)-tetradecenoyl-CoA [peroxisome] + H2O2 [peroxisome]. (No1), encoded by ACOX3.
- (2E)-tetradecenoyl-CoA [peroxisome] + H2O [peroxisome] + 1.5288e-07 prot_P40939 [extracellular] + 1.5288e-07 prot_Q08426 [extracellular] + 1.5288e-07 prot_O75521 [extracellular] + 1.5288e-07 prot_P42126 [extracellular] -> (S)-3-hydroxytetradecanoyl-CoA [peroxisome]. (No1), encoded by HADHA and EHHADH and ECI1 and ECI2.
- (S)-3-hydroxytetradecanoyl-CoA [peroxisome] + NAD+ [peroxisome] + 1.5288e-07 prot_Q08426 [extracellular] + 1.5288e-07 prot_P09110 [extracellular] + 1.5288e-07 prot_P51659 [extracellular] -> 3-oxotetradecanoyl-CoA [peroxisome] + H+ [peroxisome] + NADH [peroxisome]. (No1), encoded by ACAA1 and EHHADH and HSD17B4.
- 12.8601 prot_Q15067 [extracellular] + pmet_HMR_3082 [peroxisome] -> (2E)-tetradecenoyl-CoA [peroxisome] + H2O2 [peroxisome]. (No2), encoded by ACOX1.
- lauroyl-CoA + O2 -> pmet_HMR_3086 in the peroxisome. (arm), encoded by ACOX3 or ACOX1.
- 12.8601 prot_O15254 [extracellular] + pmet_HMR_3086 [peroxisome] -> (2E)-dodecenoyl-CoA [peroxisome] + H2O2 [peroxisome]. (No1), encoded by ACOX3.
- (2E)-dodecenoyl-CoA [peroxisome] + H2O [peroxisome] + 1.5288e-07 prot_P40939 [extracellular] + 1.5288e-07 prot_Q08426 [extracellular] + 1.5288e-07 prot_O75521 [extracellular] + 1.5288e-07 prot_P42126 [extracellular] -> (S)-3-hydroxydodecanoyl-CoA [peroxisome]. (No1), encoded by HADHA and EHHADH and ECI1 and ECI2.
- (S)-3-hydroxydodecanoyl-CoA [peroxisome] + NAD+ [peroxisome] + 1.5288e-07 prot_Q08426 [extracellular] + 1.5288e-07 prot_P09110 [extracellular] + 1.5288e-07 prot_P51659 [extracellular] -> 3-oxododecanoyl-CoA [peroxisome] + H+ [peroxisome] + NADH [peroxisome]. (No1), encoded by ACAA1 and EHHADH and HSD17B4.
- 12.8601 prot_Q15067 [extracellular] + pmet_HMR_3086 [peroxisome] -> (2E)-dodecenoyl-CoA [peroxisome] + H2O2 [peroxisome]. (No2), encoded by ACOX1.
- decanoyl-CoA + O2 -> pmet_HMR_3090 in the peroxisome. (arm), encoded by ACOX3 or ACOX1.
- 0.00018155 prot_O15254 [extracellular] + pmet_HMR_3090 [peroxisome] -> (2E)-decenoyl-CoA [peroxisome] + H2O2 [peroxisome]. (No1), encoded by ACOX3.
- (2E)-decenoyl-CoA [peroxisome] + H2O [peroxisome] + 1.5288e-07 prot_P40939 [extracellular] + 1.5288e-07 prot_Q08426 [extracellular] + 1.5288e-07 prot_O75521 [extracellular] + 1.5288e-07 prot_P42126 [extracellular] -> (S)-hydroxydecanoyl-CoA [peroxisome]. (No1), encoded by HADHA and EHHADH and ECI1 and ECI2.
- (S)-hydroxydecanoyl-CoA [peroxisome] + NAD+ [peroxisome] + 1.5288e-07 prot_Q08426 [extracellular] + 1.5288e-07 prot_P09110 [extracellular] + 1.5288e-07 prot_P51659 [extracellular] -> 3-oxodecanoyl-CoA [peroxisome] + H+ [peroxisome] + NADH [peroxisome]. (No1), encoded by ACAA1 and EHHADH and HSD17B4.
- 0.00018155 prot_Q15067 [extracellular] + pmet_HMR_3090 [peroxisome] -> (2E)-decenoyl-CoA [peroxisome] + H2O2 [peroxisome]. (No2), encoded by ACOX1.
- O2 + octanoyl-CoA -> pmet_HMR_3094 in the peroxisome. (arm), encoded by ACOX3 or ACOX1.
- 8.0051e-05 prot_O15254 [extracellular] + pmet_HMR_3094 [peroxisome] -> (2E)-octenoyl-CoA [peroxisome] + H2O2 [peroxisome]. (No1), encoded by ACOX3.
- (2E)-octenoyl-CoA [peroxisome] + H2O [peroxisome] + 1.5288e-07 prot_P40939 [extracellular] + 1.5288e-07 prot_Q08426 [extracellular] + 1.5288e-07 prot_O75521 [extracellular] + 1.5288e-07 prot_P42126 [extracellular] -> (S)-hydroxyoctanoyl-CoA [peroxisome]. (No1), encoded by HADHA and EHHADH and ECI1 and ECI2.
- (S)-hydroxyoctanoyl-CoA [peroxisome] + NAD+ [peroxisome] + 1.5288e-07 prot_Q08426 [extracellular] + 1.5288e-07 prot_P09110 [extracellular] + 1.5288e-07 prot_P51659 [extracellular] -> 3-oxooctanoyl-CoA [peroxisome] + H+ [peroxisome] + NADH [peroxisome]. (No1), encoded by ACAA1 and EHHADH and HSD17B4.
- 8.0051e-05 prot_Q15067 [extracellular] + pmet_HMR_3094 [peroxisome] -> (2E)-octenoyl-CoA [peroxisome] + H2O2 [peroxisome]. (No2), encoded by ACOX1.
- hexanoyl-CoA + O2 -> pmet_HMR_3098 in the peroxisome. (arm), encoded by ACOX3 or ACOX1.
- 0.0031211 prot_O15254 [extracellular] + pmet_HMR_3098 [peroxisome] -> (2E)-hexenoyl-CoA [peroxisome] + H2O2 [peroxisome]. (No1), encoded by ACOX3.
- (2E)-hexenoyl-CoA [peroxisome] + H2O [peroxisome] + 1.5288e-07 prot_P40939 [extracellular] + 1.5288e-07 prot_Q08426 [extracellular] + 1.5288e-07 prot_O75521 [extracellular] + 1.5288e-07 prot_P42126 [extracellular] -> (S)-hydroxyhexanoyl-CoA [peroxisome]. (No1), encoded by HADHA and EHHADH and ECI1 and ECI2.
- (S)-hydroxyhexanoyl-CoA [peroxisome] + NAD+ [peroxisome] + 1.5288e-07 prot_Q08426 [extracellular] + 1.5288e-07 prot_P09110 [extracellular] + 1.5288e-07 prot_P51659 [extracellular] -> 3-oxohexanoyl-CoA [peroxisome] + H+ [peroxisome] + NADH [peroxisome]. (No1), encoded by ACAA1 and EHHADH and HSD17B4.
- 0.0031211 prot_Q15067 [extracellular] + pmet_HMR_3098 [peroxisome] -> (2E)-hexenoyl-CoA [peroxisome] + H2O2 [peroxisome]. (No2), encoded by ACOX1.
- butyryl-CoA + O2 -> pmet_HMR_3102 in the peroxisome. (arm), encoded by ACOX3 or ACOX1.
- 0.0012346 prot_O15254 [extracellular] + pmet_HMR_3102 [peroxisome] -> crotonyl-CoA [peroxisome] + H2O2 [peroxisome]. (No1), encoded by ACOX3.
- crotonyl-CoA [peroxisome] + H2O [peroxisome] + 4.9017e-08 prot_P40939 [extracellular] + 4.9017e-08 prot_Q08426 [extracellular] + 4.9017e-08 prot_O75521 [extracellular] + 4.9017e-08 prot_P42126 [extracellular] -> (S)-3-hydroxybutyryl-CoA [peroxisome]. (No1), encoded by HADHA and EHHADH and ECI1 and ECI2.
- (S)-3-hydroxybutyryl-CoA [peroxisome] + NAD+ [peroxisome] + 1.5288e-07 prot_Q08426 [extracellular] + 1.5288e-07 prot_P09110 [extracellular] + 1.5288e-07 prot_P51659 [extracellular] -> acetoacetyl-CoA [peroxisome] + H+ [peroxisome] + NADH [peroxisome]. (No1), encoded by ACAA1 and EHHADH and HSD17B4.
- 0.0012346 prot_Q15067 [extracellular] + pmet_HMR_3102 [peroxisome] -> crotonyl-CoA [peroxisome] + H2O2 [peroxisome]. (No2), encoded by ACOX1.

Genes: ACOX3, ACOX1, HADHA, EHHADH, ECI1, ECI2, ACAA1, HSD17B4

Subsystem: Beta oxidation of even-chain fatty acids (peroxisomal)